One subsystem of AGORA2 Streptococcus pneumoniae GA56113, a genome-scale metabolic model of Streptococcus pneumoniae GA56113, version 2.01: 3 reactions and 1 gene.

reaction | equation | compartment | EC | gene rule | PMID
Myo-Inositol 1-Phosphatase | H2O + 1D-myo-inositol 1-phosphate(2-) → myo-inositol + phosphate | cytosol | 3.1.3.25 | CN22_RS09935 | -
Myo-Inositol 3-Phosphatase | H2O + 1D-myo-inositol 3-phosphate(2-) → myo-inositol + phosphate | cytosol | 3.1.3.25 | CN22_RS09935 | -
Myo-Inositol 4-Phosphatase | H2O + 1D-myo-inositol 4-phosphate(2-) → myo-inositol + phosphate | cytosol | 3.1.3.25 | CN22_RS09935 | -

Subsystem: Inositol phosphate metabolism